Organism: Homo sapiens
Category: Metabolite Pathway / Metabolic

## Summary
A triglyceride (TG, triacylglycerol, TAG, or triacylglyceride) is an ester derived from glycerol and three fatty acids. Triglycerides are the main constituents of body fat in humans and other animals, as well as vegetable fat. They are also present in the blood to enable the bidirectional transference of adipose fat and blood glucose from the liver, and are a major component of human skin oils. (Wikipedia) De novo biosynthesis of triglycerides is also known as the phosphatidic acid pathway, and it is mainly associated with the liver and adipose tissue. All membrane-localized enzymes are coloured dark green in the image. First, dihydroxyacetone phosphate (or glycerone phosphate) from glycolysis is used by the cytosolic enzyme glycerol-3-phosphate dehydrogenase [NAD(+)] to synthesize sn-glycerol 3-phosphate. Second, the mitochondrial outer membrane enzyme glycerol-3-phosphate acyltransferase esterifies an acyl-group to the sn-1 position of sn-glycerol 3-phosphate to form 1-acyl-sn-glycerol 3-phosphate (lysophosphatidic acid or LPA). The next three steps are localized to the endoplasmic reticulum membrane. The enzyme 1-acyl-sn-glycerol-3-phosphate acyltransferase converts LPA into phosphatidic acid (1,2-diacyl-sn-glycerol 3-phosphate) by esterifying an acyl-group to the sn-2 position of the glycerol backbone. Next, magnesium-dependent phosphatidate phosphatase catalyzes the conversion of phosphatidic acid into diacylglycerol. Last, the enzyme diacylglycerol O-acyltransferase synthesizes triacylglycerol from diacylglycerol and a fatty acyl-CoA.

## Reactions
1. NADH + Dihydroxyacetone phosphate + Hydrogen Ion => NAD + Glycerol 3-phosphate; catalysed by Glycerol-3-phosphate dehydrogenase [NAD(+)], cytoplasmic (GPD1)
2. Palmitoleyl-CoA + Glycerol 3-phosphate => Coenzyme A + LPA(16:1(9Z)/0:0); catalysed by Glycerol-3-phosphate acyltransferase 1, mitochondrial (GPAM)
3. LPA(16:1(9Z)/0:0) + Dihomo-gamma-Linolenoyl-CoA => Coenzyme A + PA(16:1(9Z)/20:3(8Z,11Z,14Z)); catalysed by 1-acyl-sn-glycerol-3-phosphate acyltransferase alpha (AGPAT1)
4. Water + PA(16:1(9Z)/20:3(8Z,11Z,14Z)) => Phosphate + DG(16:1(9Z)/20:3(8Z,11Z,14Z)/0:0); catalysed by Phosphatidate phosphatase LPIN1 (LPIN1)
5. Oleoyl-CoA + DG(16:1(9Z)/20:3(8Z,11Z,14Z)/0:0) => Coenzyme A + TG(16:1(9Z)/20:3(8Z,11Z,14Z)/18:1(9Z)); catalysed by Diacylglycerol O-acyltransferase 1 (DGAT1)

## Linked pathways
Glycolysis via Dihydroxyacetone phosphate

## Proteins
Glycerol-3-phosphate acyltransferase 1, mitochondrial (GPAM, Q9HCL2); Glycerol-3-phosphate dehydrogenase [NAD(+)], cytoplasmic (GPD1, P21695); 1-acyl-sn-glycerol-3-phosphate acyltransferase alpha (AGPAT1, Q99943); Diacylglycerol O-acyltransferase 1 (DGAT1, O75907); Phosphatidate phosphatase LPIN1 (LPIN1, Q14693)

## Metabolites
Coenzyme A; DG(16:1(9Z)/20:3(8Z,11Z,14Z)/0:0); Dihomo-gamma-Linolenoyl-CoA; Dihydroxyacetone phosphate; Glycerol 3-phosphate; Hydrogen Ion; LPA(16:1(9Z)/0:0); NAD; NADH; Oleoyl-CoA; PA(16:1(9Z)/20:3(8Z,11Z,14Z)); Palmitoleyl-CoA; Phosphate; TG(16:1(9Z)/20:3(8Z,11Z,14Z)/18:1(9Z)); Water

## References
PMID 18238778, PMID 21873652, PMID 16214399, PMID 8944226, PMID 24549054, PMID 7772607, PMID 14702039, PMID 17974005

Pathway: De Novo Triacylglycerol Biosynthesis TG(16:1(9Z)/20:3(8Z,11Z,14Z)/18:1(9Z)) (SMP0032890, PW033790)